One subsystem of EMBL GEMs Bacillus massiliogorillae G2, a genome-scale metabolic model of Bacillus massiliogorillae G2: 3 reactions and 2 genes.
The model file names no subsystems; reactions are grouped by the subsystem or pathway that their identifiers have in BiGG, VMH, KEGG or MetaCyc, so a group may be only a fragment of its pathway.

reaction | equation | compartment | EC | gene rule | PMID
Glycerate kinase | ATP + (R)-Glycerate => 3-Phospho-D-glycerate + ADP + H+ | cytosol | 2.7.1.31 | WP_081707510.1 | -
Glycolate dehydrogenase (NAD) | Glyoxylate + H+ + NADH => Glycolate + NAD+ | cytosol | 1.1.1.79 | WP_042352396.1 | -
Glycolate dehydrogenase (NADP) | Glyoxylate + H+ + NADPH => Glycolate + NADP+ | cytosol | 1.1.1.79 | WP_042352396.1 | -

Subsystem: Glyoxylate Metabolism